One subsystem of Model Exported from COBRA Toolbox (pkocabas80/iPichia2), a genome-scale metabolic model of Komagataella phaffii GS115: 193 reactions and 48 genes.

1. 2-hydroxybutyrate cotransport with proton
   h+ [extracellular space] + 2-hydroxybutyrate [extracellular space] ⇌ h+ [cytosol] + 2-hydroxybutyrate [cytosol]

2. 8-Amino-7-oxononanoate reversible transport via proton symport
   h+ [extracellular space] + 8-amino-7-oxononanoate [extracellular space] ⇌ h+ [cytosol] + 8-amino-7-oxononanoate [cytosol]

3. D-arabinose reversible transport
   d-arabinose [extracellular space] ⇌ d-arabinose [cytosol]

4. 7,8-Diaminononanoate reversible transport via proton symport
   h+ [extracellular space] + 7,8-diaminononanoate [extracellular space] ⇌ h+ [cytosol] + 7,8-diaminononanoate [cytosol]

5. potassium transport in via proton symport
   h+ [extracellular space] + potassium [extracellular space] ⇌ h+ [cytosol] + potassium [cytosol]

6. melibiose transport in via symport
   h+ [extracellular space] + melibiose [extracellular space] → h+ [cytosol] + melibiose [cytosol]

7. sucrose transport in via proton symport
   h+ [extracellular space] + sucrose [extracellular space] → h+ [cytosol] + sucrose [cytosol]

8. 2-methylbutyl transport (extracellular)
   2-methylbutyl acetate [cytosol] → 2-methylbutyl acetate [extracellular space]

9. Acetyl-CoA:alcohol O-acetyltransferase
   ethylacetate [cytosol] → ethylacetate [extracellular space]

10. Isoamyl acetate transport
   isoamyl acetate [cytosol] → isoamyl acetate [extracellular space]

11. isobutyl acetate transport
   isobutyl acetate [cytosol] → isobutyl acetate [extracellular space]

12. Phenethyl acetate transport
   phenethyl acetate [cytosol] → phenethyl acetate [extracellular space]

13. Taurine transport
   taurine [cytosol] ⇌ taurine [extracellular space]

14. 5-Aminolevulinate transport in via proton symport
   h+ [extracellular space] + 5-aminolevulinate [extracellular space] → h+ [cytosol] + 5-aminolevulinate [cytosol]

15. 4-aminobutyrate reversible transport in via proton symport
   h+ [extracellular space] + 4-aminobutanoate [extracellular space] ⇌ h+ [cytosol] + 4-aminobutanoate [cytosol]

16. citrate reversible transport via symport
   h+ [extracellular space] + citrate [extracellular space] ⇌ h+ [cytosol] + citrate [cytosol]

17. Octadecynoate (n-C18:2) transport in via uniport
   octadecadienoate [extracellular space] → octadecadienoate [cytosol]

18. PAP reversible uniport
   adenosine 3',5'-bisphosphate [extracellular space] ⇌ adenosine 3',5'-bisphosphate [cytosol]

19. D-alanine reversible transport via proton symport
   h+ [extracellular space] + d-alanine [extracellular space] ⇌ h+ [cytosol] + d-alanine [cytosol]

20. episterol reversible transport
   episterol [extracellular space] ⇌ episterol [cytosol]

21. D-phenylalanine reversible transport via proton symport
   h+ [extracellular space] + d-phenylalanine [extracellular space] ⇌ h+ [cytosol] + d-phenylalanine [cytosol]

22. acetaldehyde reversible transport
   acetaldehyde [extracellular space] ⇌ acetaldehyde [cytosol]

23. acetate reversible transport via proton symport
   h+ [extracellular space] + acetate [extracellular space] → h+ [cytosol] + acetate [cytosol] Closed in the default model.

24. acetate transporter
   acetate [extracellular space] ⇌ acetate [cytosol]
   Genes: PAS_chr1-1_0418

25. adenine transport in via proton symport
   h+ [extracellular space] + adenine [extracellular space] → h+ [cytosol] + adenine [cytosol]

26. adenosine transport in via proton symport
   h+ [extracellular space] + adenosine [extracellular space] → h+ [cytosol] + adenosine [cytosol]
   Genes: PAS_chr2-1_0257

27. L-alanine reversible transport via proton symport
   h+ [extracellular space] + l-alanine [extracellular space] ⇌ h+ [cytosol] + l-alanine [cytosol]
   Genes: PAS_chr4_0287 or PAS_chr1-4_0479 or PAS_chr1-1_0030

28. allantoate irreversible uniport
   allantoate [extracellular space] → allantoate [cytosol]
   Genes: PAS_chr1-1_0287

29. S-adenosyl-L-methionine transport in via proton symport
   h+ [extracellular space] + s-adenosyl-l-methionine [extracellular space] ⇌ h+ [cytosol] + s-adenosyl-l-methionine [cytosol]
   Genes: PAS_chr1-1_0203

30. L-arabinoase extracellular transport
   l-arabinose [extracellular space] ⇌ l-arabinose [cytosol]

31. L-arganine reversible transport via proton symport
   h+ [extracellular space] + l-arginine [extracellular space] ⇌ h+ [cytosol] + l-arginine [cytosol]
   Genes: PAS_chr1-4_0601 or PAS_chr1-1_0030

32. L-asparagine reversible transport via proton symport
   l-asparagine [extracellular space] + h+ [extracellular space] ⇌ h+ [cytosol] + l-asparagine [cytosol]
   Genes: PAS_chr4_0287 or PAS_chr1-4_0479 or PAS_chr1-1_0203 or PAS_chr1-1_0030

33. L-aspartate reversible transport via proton symport
   l-aspartate [extracellular space] + h+ [extracellular space] ⇌ h+ [cytosol] + l-aspartate [cytosol]
   Genes: PAS_chr4_0287 or PAS_chr1-1_0030

34. ATPase, cytosolic, EC 3.6.1.15, 3.6.1.3, 3.6.1.5
   H2O [cytosol] + ATP [cytosol] → phosphate [cytosol] + ADP [cytosol] + h+ [extracellular space]

35. Biotin uptake
   h+ [extracellular space] + biotin [extracellular space] → h+ [cytosol] + biotin [cytosol]
   Genes: PAS_c034_0024

36. choline transport via proton symport
   h+ [extracellular space] + choline [extracellular space] → h+ [cytosol] + choline [cytosol]
   Genes: PAS_chr3_0511

37. L-carnitine reversible transport
   carnitine [extracellular space] ⇌ carnitine [cytosol]
   Genes: PAS_chr2-1_0049

38. cytosine transport in via proton symport
   h+ [extracellular space] + cytosine [extracellular space] → h+ [cytosol] + cytosine [cytosol]
   Genes: PAS_chr4_0514

39. L-cysteine reversible transport via proton symport
   h+ [extracellular space] + l-cysteine [extracellular space] ⇌ h+ [cytosol] + l-cysteine [cytosol]
   Genes: PAS_chr1-4_0479 or PAS_chr1-1_0203 or PAS_chr1-1_0030

40. cytidine transport in via proton symport
   h+ [extracellular space] + cytidine [extracellular space] → h+ [cytosol] + cytidine [cytosol]
   Genes: PAS_chr2-1_0257

41. deoxyadenosine transport in via proton symport
   h+ [extracellular space] + deoxyadenosine [extracellular space] → h+ [cytosol] + deoxyadenosine [cytosol]

42. deoxycytidine transport in via proton symport
   h+ [extracellular space] + deoxycytidine [extracellular space] → h+ [cytosol] + deoxycytidine [cytosol]

43. deoxyguanosine transport in via proton symport
   h+ [extracellular space] + deoxyguanosine [extracellular space] → h+ [cytosol] + deoxyguanosine [cytosol]

44. deoxyinosine transport in via proton symport
   h+ [extracellular space] + deoxyinosine [extracellular space] → h+ [cytosol] + deoxyinosine [cytosol]

45. dTTP reversible uniport
   DTTP [extracellular space] ⇌ DTTP [cytosol]

46. deoxyuridine transport in via proton symport
   h+ [extracellular space] + deoxyuridine [extracellular space] → h+ [cytosol] + deoxyuridine [cytosol]

47. ergosterol reversible transport
   ergosterol [extracellular space] ⇌ ergosterol [cytosol]

48. ethanolamine transport via diffusion (extracellular)
   ethanolamine [extracellular space] ⇌ ethanolamine [cytosol]

49. D-fructose transport in via proton symport
   h+ [extracellular space] + d-fructose [extracellular space] → h+ [cytosol] + d-fructose [cytosol]

50. fumarate reversible transport via symport
   h+ [extracellular space] + fumarate [extracellular space] ⇌ h+ [cytosol] + fumarate [cytosol]

51. glycero-3-phosphocholine transport (extracellular to cytosol)
   sn-glycero-3-phosphocholine [extracellular space] ⇌ sn-glycero-3-phosphocholine [cytosol]

52. D-galactose transport in via proton symport
   h+ [extracellular space] + d-galactose [extracellular space] → h+ [cytosol] + d-galactose [cytosol]
   Genes: PAS_chr1-4_0570

53. D-glucosamine 6-phosphate reversible uniport
   d-glucosamine 6-phosphate [extracellular space] ⇌ d-glucosamine 6-phosphate [cytosol]

54. Glycoaldehydye reversible transport
   glycolaldehyde [extracellular space] ⇌ glycolaldehyde [cytosol]

55. glucose transport (uniport)
   d-glucose [extracellular space] → d-glucose [cytosol]
   Genes: PAS_chr1-4_0570

56. L-glutamine reversible transport via proton symport
   h+ [extracellular space] + l-glutamine [extracellular space] ⇌ h+ [cytosol] + l-glutamine [cytosol]
   Genes: PAS_chr4_0287 or PAS_chr1-4_0479 or PAS_chr1-1_0203 or PAS_chr1-1_0030

57. L-glutamate transport via proton symport, reversible
   h+ [extracellular space] + l-glutamate [extracellular space] ⇌ h+ [cytosol] + l-glutamate [cytosol]
   Genes: PAS_chr4_0287 or PAS_chr1-4_0479 or PAS_chr1-1_0030

58. glycine reversible transport via proton symport
   h+ [extracellular space] + glycine [extracellular space] ⇌ h+ [cytosol] + glycine [cytosol]
   Genes: PAS_chr4_0287 or PAS_chr1-4_0479 or PAS_chr1-1_0030

59. guanosine transport in via proton symport
   h+ [extracellular space] + guanosine [extracellular space] → h+ [cytosol] + guanosine [cytosol]

60. oxidized glutathione irreversible uniport
   oxidized glutathione [extracellular space] → oxidized glutathione [cytosol]

61. glutathione transport
   reduced glutathione [extracellular space] → reduced glutathione [cytosol]
   Genes: PAS_chr4_0005

62. guanine reversible transport via proton symport
   h+ [extracellular space] + guanine [extracellular space] ⇌ h+ [cytosol] + guanine [cytosol]

63. Hexadecanoate (n-C16:0) transport in via uniport
   hexadecanoate [extracellular space] ⇌ hexadecanoate [cytosol]

64. hexadecenoate (n-C16:1) transport in via uniport
   hexadecenoate [extracellular space] ⇌ hexadecenoate [cytosol]

65. L-histidine reversible transport via proton symport
   h+ [extracellular space] + l-histidine [extracellular space] ⇌ h+ [cytosol] + l-histidine [cytosol]
   Genes: PAS_chr1-4_0479 or PAS_chr1-1_0203 or PAS_chr1-1_0030

66. hypoxanthine reversible transport via proton symport
   h+ [extracellular space] + hypoxanthine [extracellular space] ⇌ h+ [cytosol] + hypoxanthine [cytosol]

67. Indoleacetaldehyde transport (extracellular)
   indole-3-acetaldehyde [cytosol] ⇌ indole-3-acetaldehyde [extracellular space]

68. L-isoleucine reversible transport via proton symport
   h+ [extracellular space] + l-isoleucine [extracellular space] ⇌ h+ [cytosol] + l-isoleucine [cytosol]
   Genes: PAS_chr1-4_0479 or PAS_chr1-1_0030

69. inosine transport in via proton symport
   h+ [extracellular space] + inosine [extracellular space] → h+ [cytosol] + inosine [cytosol]

70. inositol transport in via proton symport
   h+ [extracellular space] + myo-inositol [extracellular space] → h+ [cytosol] + myo-inositol [cytosol]
   Genes: PAS_chr2-1_0489

71. L-leucine reversible transport via proton symport
   h+ [extracellular space] + l-leucine [extracellular space] ⇌ h+ [cytosol] + l-leucine [cytosol]
   Genes: PAS_chr1-4_0479 or PAS_chr1-1_0203 or PAS_chr1-1_0030

72. L-lactate reversible transport via proton symport
   h+ [extracellular space] + l-lactate [extracellular space] → h+ [cytosol] + l-lactate [cytosol]
   Genes: PAS_chr3_0440 Closed in the default model.

73. (S)-Lactate permease
   l-lactate [extracellular space] ⇌ l-lactate [cytosol]
   Genes: PAS_chr3_0440

74. L-lysine reversible transport via proton symport
   h+ [extracellular space] + l-lysine [extracellular space] ⇌ h+ [cytosol] + l-lysine [cytosol]
   Genes: PAS_chr1-1_0030 or PAS_chr1-1_0341

75. L-malate reversible transport via proton symport
   h+ [extracellular space] + l-malate [extracellular space] ⇌ h+ [cytosol] + l-malate [cytosol]

76. alpha-ketoglutarate/malate transporter
   2-oxoglutarate [cytosol] + l-malate [extracellular space] ⇌ l-malate [cytosol] + 2-oxoglutarate [extracellular space]

77. 2-oxoglutarate reversible transport via symport
   h+ [extracellular space] + 2-oxoglutarate [extracellular space] ⇌ h+ [cytosol] + 2-oxoglutarate [cytosol]

78. maltose transport in via proton symport
   h+ [extracellular space] + maltose [extracellular space] → h+ [cytosol] + maltose [cytosol]
   Genes: PAS_chr4_0011

79. D-mannose transport in via proton symport
   h+ [extracellular space] + d-mannose [extracellular space] → h+ [cytosol] + d-mannose [cytosol]
   Genes: PAS_chr1-4_0570

80. L-methionine reversible transport via proton symport
   h+ [extracellular space] + l-methionine [extracellular space] ⇌ h+ [cytosol] + l-methionine [cytosol]
   Genes: PAS_chr2-1_0351 or PAS_chr1-1_0221 or PAS_chr1-4_0479 or PAS_chr1-1_0203 or PAS_chr1-1_0030 or PAS_chr3_0018 or PAS_chr4_0111

81. S-methylmethionine permease
   h+ [extracellular space] + s-methyl-l-methionine [extracellular space] → h+ [cytosol] + s-methyl-l-methionine [cytosol]
   Genes: PAS_chr1-1_0203

82. sodium proton antiporter (H:NA is 1:1)
   h+ [extracellular space] + sodium [cytosol] ⇌ h+ [cytosol] + sodium [extracellular space]
   Genes: PAS_chr3_0409

83. nmntp
   h+ [extracellular space] + nicotinamide d-ribonucleotide [extracellular space] → h+ [cytosol] + nicotinamide d-ribonucleotide [cytosol]

84. Octadecanoate (n-C18:0) transport in via uniport
   octadecanoate [extracellular space] ⇌ octadecanoate [cytosol]

85. orntithine reversible transport in via proton symport
   h+ [extracellular space] + ornithine [extracellular space] ⇌ h+ [cytosol] + ornithine [cytosol]
   Genes: PAS_chr1-1_0030

86. L-phenylalanine reversible transport via proton symport
   h+ [extracellular space] + l-phenylalanine [extracellular space] ⇌ h+ [cytosol] + l-phenylalanine [cytosol]
   Genes: PAS_chr1-4_0479 or PAS_chr1-1_0030

87. Pantothenate reversible transport via proton symport
   h+ [extracellular space] + (r)-pantothenate [extracellular space] ⇌ h+ [cytosol] + (r)-pantothenate [cytosol]
   Genes: PAS_c034_0024

88. L-proline reversible transport via proton symport
   h+ [extracellular space] + l-proline [extracellular space] ⇌ h+ [cytosol] + l-proline [cytosol]
   Genes: PAS_chr2-1_0129 or PAS_chr1-1_0030 or PAS_chr2-1_0659

89. riboflavin transport in via proton symport
   riboflavin [extracellular space] + h+ [extracellular space] → h+ [cytosol] + riboflavin [cytosol]

90. L-sorbitol transport via passive diffusion
   l-sorbitol [extracellular space] ⇌ l-sorbitol [cytosol]

91. L-serine reversible transport via proton symport
   h+ [extracellular space] + l-serine [extracellular space] ⇌ h+ [cytosol] + l-serine [cytosol]
   Genes: PAS_chr4_0287 or PAS_chr1-4_0479 or PAS_chr1-1_0203 or PAS_chr1-1_0030

92. L-sorbose reversible transport
   l-sorbose [extracellular space] ⇌ l-sorbose [cytosol]

93. succinate transport via proton symport
   h+ [extracellular space] + succinate [extracellular space] ⇌ h+ [cytosol] + succinate [cytosol]

94. thymidine transport in via proton symport
   h+ [extracellular space] + thymidine [extracellular space] → h+ [cytosol] + thymidine [cytosol]

95. Thiamine transport in via proton symport
   h+ [extracellular space] + thiamine [extracellular space] → h+ [cytosol] + thiamine [cytosol]
   Genes: PAS_chr3_0649

96. L-threonine reversible transport via proton symport
   h+ [extracellular space] + l-threonine [extracellular space] ⇌ h+ [cytosol] + l-threonine [cytosol]
   Genes: PAS_chr1-4_0479 or PAS_chr1-1_0203 or PAS_chr1-1_0030

97. thymine reversible transport via proton antiport
   h+ [extracellular space] + thymine [cytosol] ⇌ h+ [cytosol] + thymine [extracellular space]

98. trehalose transport in via proton symporter
   trehalose [extracellular space] + h+ [extracellular space] → h+ [cytosol] + trehalose [cytosol]

99. L-tryptophan reversible transport via proton symport
   h+ [extracellular space] + l-tryptophan [extracellular space] ⇌ h+ [cytosol] + l-tryptophan [cytosol]
   Genes: PAS_chr1-4_0479 or PAS_chr1-1_0030

100. L-tyrosine reversible transport via proton symport
   h+ [extracellular space] + l-tyrosine [extracellular space] ⇌ h+ [cytosol] + l-tyrosine [cytosol]
   Genes: PAS_chr1-4_0479 or PAS_chr1-1_0030

101. uracil transport in via proton symport
   h+ [extracellular space] + uracil [extracellular space] → h+ [cytosol] + uracil [cytosol]

102. uridine transport in via proton symport
   h+ [extracellular space] + uridine [extracellular space] → h+ [cytosol] + uridine [cytosol]
   Genes: PAS_chr2-1_0257

103. L-valine reversible transport via proton symport
   h+ [extracellular space] + l-valine [extracellular space] ⇌ h+ [cytosol] + l-valine [cytosol]
   Genes: PAS_chr1-4_0479 or PAS_chr1-1_0030

104. xanthine reversible transport
   xanthine [extracellular space] ⇌ xanthine [cytosol]

105. xanthosine transport in via proton symport
   h+ [extracellular space] + xanthosine [extracellular space] → h+ [cytosol] + xanthosine [cytosol]

106. D-xylose reversible transport
   d-xylose [extracellular space] ⇌ d-xylose [cytosol]

107. Xylitol transport via passive diffusion
   xylitol [extracellular space] ⇌ xylitol [cytosol]

108. zymosterol reversible transport
   zymosterol [extracellular space] ⇌ zymosterol [cytosol]

109. 2-Methylbutanal transport (extracellular)
   2-methylbutanal [cytosol] ⇌ 2-methylbutanal [extracellular space]

110. 2-methyl-1-butanol transport (extracellular)
   2-methyl-1-butanol [cytosol] ⇌ 2-methyl-1-butanol [extracellular space]

111. 2-methylpropanal transport (extracellular)
   2-methylpropanal [cytosol] ⇌ 2-methylpropanal [extracellular space]

112. 2-phenylethanol reversible transport
   2-phenylethanol [extracellular space] ⇌ 2-phenylethanol [cytosol]

113. 2-Isopropylmalate transport, diffusion
   3-carboxy-3-hydroxy-4-methylpentanoate [cytosol] ⇌ 3-carboxy-3-hydroxy-4-methylpentanoate [extracellular space]

114. 3-methylbutanal transport (extracellular)
   3-methylbutanal [cytosol] ⇌ 3-methylbutanal [extracellular space]

115. 3mop reversible trasport
   (s)-3-methyl-2-oxopentanoate [extracellular space] ⇌ (s)-3-methyl-2-oxopentanoate [cytosol]

116. 4-Aminobenzoate mitochondrial transport via diffusion
   4-aminobenzoate [cytosol] ⇌ 4-aminobenzoate [extracellular space]

117. (R,R)-butanediol transport
   bdoh [cytosol] ⇌ bdoh [extracellular space]

118. fecosterol reversible transport
   fecosterol [extracellular space] ⇌ fecosterol [cytosol]

119. glycero-3-phospho-1-inositol transport (extracellular to cytosol)
   sn-glycero-3-phospho-1-inositol [extracellular space] ⇌ sn-glycero-3-phospho-1-inositol [cytosol]

120. glyoxylate transport
   glyoxylate [cytosol] ⇌ glyoxylate [extracellular space]

121. isoamyl alcohol transport (extracellular)
   isoamyl alcohol [cytosol] ⇌ isoamyl alcohol [extracellular space]

122. isobutyl alcohol transport (extracellular)
   isobutyl alcohol [cytosol] ⇌ isobutyl alcohol [extracellular space]

123. Tryptophol transport (extracellular
   indole-3-ethanol [cytosol] ⇌ indole-3-ethanol [extracellular space]

124. lanosterol reversible transport
   lanosterol [extracellular space] ⇌ lanosterol [cytosol]

125. Nicotinic acid transport
   nicotinate [extracellular space] ⇌ nicotinate [cytosol]

126. NADP transporter
   NADP+ [cytosol] ⇌ NADP+ [extracellular space]

127. N,N-bisformyl-dityrosine transport (extracellular)
   n,n-bisformyl-dityrosine [cytosol] → n,n-bisformyl-dityrosine [extracellular space]

128. ammonia transport (efflux, cytosol to extracellular)
   ammonium [cytosol] → ammonium [extracellular space]
   Genes: PAS_chr1-1_0158

129. Oxaloacetate transport, EC 5.3.2.2
   oxaloacetate [cytosol] ⇌ oxaloacetate [extracellular space]

130. Phenylacetaldehyde transport (extracellular)
   phenylacetaldehyde [cytosol] ⇌ phenylacetaldehyde [extracellular space]

131. sulfite transport (efflux, cytosol to extracellular)
   sulfite [cytosol] → sulfite [extracellular space]
   Genes: PAS_chr2-2_0276

132. spermine transport via proton antiport irreversible
   h+ [cytosol] + spermine [extracellular space] → h+ [extracellular space] + spermine [cytosol]
   Genes: PAS_chr1-4_0194 or PAS_chr4_0836 or PAS_chr1-4_0090

133. fatty acid transport
   tetradecanoate [extracellular space] ⇌ tetradecanoate [cytosol]

134. sulfur diffusion
   sulfur [extracellular space] → sulfur [cytosol]

135. Nitrate permease
   nitrate [extracellular space] → nitrate [cytosol]

136. acp permease
   acyl carrier protein [extracellular space] → acyl carrier protein [cytosol]

137. chitin permease
   chitin (monomer) [extracellular space] ⇌ chitin (monomer) [cytosol]

138. Chitosan permease
   chitosan [extracellular space] ⇌ chitosan [cytosol]

139. (R)-Lactate permease
   d-lactate [extracellular space] ⇌ d-lactate [cytosol]
   Genes: PAS_chr3_0440

140. Growth
   Biomass: total [cytosol] → Biomass: total [extracellular space]

141. D-mannitol transport via passive diffusion
   d-mannitol [extracellular space] ⇌ d-mannitol [cytosol]

142. Methanol extracellular transport
   methanol [cytosol] ⇌ methanol [extracellular space]

143. L-arabinitol transport via passive diffusion
   l-arabinitol [extracellular space] ⇌ l-arabinitol [cytosol]

144. allantoin irreversible uniport
   allantoin [extracellular space] → allantoin [cytosol]
   Genes: PAS_chr1-1_0287 or PAS_chr1-1_0354 or PAS_chr3_0022

145. CO2 transporter via diffusion
   CO2 [extracellular space] ⇌ CO2 [cytosol]

146. D-lactate transport via proton symport
   h+ [extracellular space] + d-lactate [extracellular space] → h+ [cytosol] + d-lactate [cytosol]
   Genes: PAS_chr3_0440 Closed in the default model.

147. ethanol reversible transport
   ethanol [extracellular space] ⇌ ethanol [cytosol]

148. iron (II) transport
   fe2+ [extracellular space] → fe2+ [cytosol]
   Genes: PAS_chr4_0008 or PAS_chr2-2_0009

149. formate transport via diffusion
   formate [extracellular space] ⇌ formate [cytosol]

150. H2O transport via diffusion
   H2O [extracellular space] ⇌ H2O [cytosol]
   Genes: PAS_chr3_0763

151. ammonia reversible transport
   ammonium [extracellular space] ⇌ ammonium [cytosol]
   Genes: PAS_chr1-4_0394 or PAS_chr2-2_0391

152. o2 transport (diffusion)
   oxygen [extracellular space] ⇌ oxygen [cytosol]

153. Octadecenoate (n-C18:1) transport in via uniport
   octadecenoate [extracellular space] ⇌ octadecenoate [cytosol]

154. phosphate reversible transport via symport
   phosphate [extracellular space] + h+ [extracellular space] ⇌ h+ [cytosol] + phosphate [cytosol]
   Genes: PAS_chr3_0495 or PAS_chr4_0337 or PAS_chr2-1_0235

155. D-sorbitol transport via passive diffusion
   d-sorbitol [extracellular space] ⇌ d-sorbitol [cytosol]

156. sulfate irreversible uniport
   sulfate [extracellular space] → sulfate [cytosol]
   Genes: PAS_chr3_0489

157. H+ diffusion
   h+ [cytosol] → h+ [extracellular space]

158. D-arabinitol transport via passive diffusion
   d-arabitol [cytosol] ⇌ d-arabitol [extracellular space]

159. FAB transport
   fab [cytosol] → fab [extracellular space]

160. ROL transport
   rol [cytosol] → rol [extracellular space] Closed in the default model.

161. L-rhamnose transport
   l-rhamnose [extracellular space] ⇌ l-rhamnose [cytosol]

162. Lactose transport in via proton symport
   h+ [extracellular space] + lactose [extracellular space] → h+ [cytosol] + lactose [cytosol] Closed in the default model.

163. L-Gulonate Transport
   l-gulonate [cytosol] → l-gulonate [extracellular space] Closed in the default model.

164. D-Glucuronate Transport
   d-glucuronate [cytosol] → d-glucuronate [extracellular space] Closed in the default model.

165. D-Glycerate Transport
   d-glycerate [cytosol] → d-glycerate [extracellular space] Closed in the default model.

166. Hydroxypyruvate Transport
   hydroxypyruvate [cytosol] → hydroxypyruvate [extracellular space] Closed in the default model.

167. L-Cysteate Transport
   l-cysteate [cytosol] → l-cysteate [extracellular space] Closed in the default model.

168. 5-Methylcytosine Transport
   5-methylcytosine [cytosol] → 5-methylcytosine [extracellular space] Closed in the default model.

169. Dehydroalanine Transport
   dehydroalanine [cytosol] → dehydroalanine [extracellular space] Closed in the default model.

170. L-Arogenate Transport
   l-arogenate [cytosol] → l-arogenate [extracellular space] Closed in the default model.

171. Glutathione Transport
   glutathione [cytosol] → glutathione [extracellular space] Closed in the default model.

172. RX Transport
   rx [cytosol] → rx [extracellular space] Closed in the default model.

173. Halide Transport
   halide [cytosol] → halide [extracellular space] Closed in the default model.

174. R-S-Glutathione Transport
   r-s-glutathione [cytosol] → r-s-glutathione [extracellular space] Closed in the default model.

175. R-S-Cysteinylglycine Transport
   r-s-cysteinylglycine [cytosol] → r-s-cysteinylglycine [extracellular space] Closed in the default model.

176. Glutathione disulfide Transport
   glutathione disulfide [cytosol] → glutathione disulfide [extracellular space] Closed in the default model.

177. Propan-2-ol Transport
   propan-2-ol [cytosol] → propan-2-ol [extracellular space] Closed in the default model.

178. Acetone Transport
   acetone [cytosol] → acetone [extracellular space] Closed in the default model.

179. cis-Aconitate Transport
   cis-aconitate [cytosol] → cis-aconitate [extracellular space] Closed in the default model.

180. D-Serine Transport
   d-serine [cytosol] → d-serine [extracellular space] Closed in the default model.

181. Acetyl adenylate Transport
   acetyl adenylate [cytosol] → acetyl adenylate [extracellular space] Closed in the default model.

182. Cholesterol Transport
   cholesterol [cytosol] → cholesterol [extracellular space] Closed in the default model.

183. Cholesterol ester Transport
   cholesterol ester [cytosol] → cholesterol ester [extracellular space] Closed in the default model.

184. pyruvate transport in via proton symport
   h+ [extracellular space] + pyruvate [extracellular space] → h+ [cytosol] + pyruvate [cytosol] Closed in the default model.

185. Pyruvate exchange, diffusion
   pyruvate [cytosol] → pyruvate [extracellular space]

186. urea reversible transport via proton symport (2 H+)
   2 h+ [extracellular space] + Urea [extracellular space] ⇌ 2 h+ [cytosol] + Urea [cytosol]
   Genes: PAS_chr2-1_0055

187. Urea transport via facilitate diffusion
   Urea [cytosol] → Urea [extracellular space]
   Genes: PAS_chr2-1_0055 or PAS_chr3_0024 or PAS_chr3_0282 or PAS_chr4_0439 Closed in the default model.

188. glycerol transport via symport
   h+ [extracellular space] + glycerol [extracellular space] → h+ [cytosol] + glycerol [cytosol] Closed in the default model.

189. glycerol transport via channel
   glycerol [cytosol] ⇌ glycerol [extracellular space]
   Genes: PAS_chr3_1099

190. putrescine transport in via proton antiport, irreversible
   h+ [cytosol] + putrescine [extracellular space] → h+ [extracellular space] + putrescine [cytosol]
   Genes: PAS_chr1-4_0194 or PAS_chr4_0836

191. putrescine excretion (cytosol to extracellular)
   putrescine [cytosol] → putrescine [extracellular space]
   Genes: PAS_chr2-2_0101 Closed in the default model.

192. spermidine transport in via proton antiport
   h+ [cytosol] + spermidine [extracellular space] → h+ [extracellular space] + spermidine [cytosol]
   Genes: PAS_chr1-4_0194 or PAS_chr4_0836

193. spermidine excretion (cytosol to extracellular)
   spermidine [cytosol] → spermidine [extracellular space]
   Genes: PAS_chr2-2_0101 Closed in the default model.

Subsystem: Transport, Extracellular